One subsystem of KpSC_pan_metabolic_model_v2 (lazzarigioele/paper_gempipe), a genome-scale metabolic model of Klebsiella pneumoniae subsp. pneumoniae MGH 78578: 369 reactions and 300 genes (part 2 of 3).
The model file names no subsystems; reactions are grouped by the subsystem or pathway that their identifiers have in BiGG, VMH, KEGG or MetaCyc, so a group may be only a fragment of its pathway.

- (R)-Glycerate [periplasm] + H+ [periplasm] <=> (R)-Glycerate [cytosol] + H+ [cytosol]. D-glycerate transport via proton symport, reversible (periplasm), encoded by gudP [KPN_03132] or garP [KPN_03539] or Kqq_0002_BV.
- Glycolate [periplasm] + H+ [periplasm] <=> Glycolate [cytosol] + H+ [cytosol]. Glycolate transport via proton symport, reversible (periplasm), encoded by lldP [KPN_03947].
- Glycolate [periplasm] + Sodium [periplasm] => Glycolate [cytosol] + Sodium [cytosol]. Glycolate transport via sodium symport (periplasm), encoded by actP [KPN_04476].
- Glycerol [cytosol] <=> Glycerol [periplasm]. Glycerol transport via channel (periplasm), encoded by glpF [KPN_03485] or glpF [KPN_04010].
- Guanine [periplasm] + H+ [periplasm] => Guanine [cytosol] + H+ [cytosol]. Guanine transport in via proton symport (periplasm), encoded by yicE [KPN_04013].
- Guanine [periplasm] <=> Guanine [cytosol]. Guanine transport via diffusion (periplasm), encoded by KPN_01664.
- H2O [periplasm] <=> H2O [cytosol]. H2O transport via diffusion (periplasm), encoded by aqpZ [KPN_00909].
- Hydrogen [periplasm] <=> Hydrogen [cytosol]. Hydrogen transport diffusion (periplasm), encoded by KPN_SPONT.
- 3-hydroxycinnamic acid [periplasm] + H+ [periplasm] <=> 3-hydroxycinnamic acid [cytosol] + H+ [cytosol]. 3-hydroxycinnamic acid transport via proton symport, reversible (periplasm), encoded by mhpT [KPN_02116].
- ATP [cytosol] + H2O [cytosol] + L-Histidine [periplasm] => ADP [cytosol] + H+ [cytosol] + L-Histidine [cytosol] + Phosphate [cytosol]. L-histidine transport via ABC system (periplasm) (EC 3.6.3.21), encoded by hisQ [KPN_02698] and hisM [KPN_02697] and hisJ [KPN_02699] and hisP [KPN_02696].
- H+ [periplasm] + L-Histidine [periplasm] <=> H+ [cytosol] + L-Histidine [cytosol]. L-histidine reversible transport via proton symport (periplasm), encoded by aroP [KPN_00116].
- H+ [periplasm] + L-Homoserine [cytosol] => H+ [cytosol] + L-Homoserine [periplasm]. L-homoserineserine efflux via proton symport, encoded by ybiF [KPN_00842] or rhtB [KPN_04320].
- 3-(3-hydroxy-phenyl)propionate [periplasm] + H+ [periplasm] <=> 3-(3-hydroxy-phenyl)propionate [cytosol] + H+ [cytosol]. 3-(3-hydroxyphenyl)propionate transport via proton symport, reversible (periplasm), encoded by mhpT [KPN_02116].
- ATP [cytosol] + H2O [cytosol] + Isethionic acid [periplasm] => ADP [cytosol] + H+ [cytosol] + Isethionic acid [cytosol] + Phosphate [cytosol]. Isethionate transport via ABC system (periplasm), encoded by (ssuA [KPN_00972] and ssuC [KPN_00970] and ssuB [KPN_00969]) or (tauA [KPN_00311] and tauB [KPN_00312] and tauC [KPN_00313]).
- ATP [cytosol] + H2O [cytosol] + KDO(2)-lipid IV(A) [cytosol] => ADP [cytosol] + H+ [cytosol] + KDO(2)-lipid IV(A) [periplasm] + Phosphate [cytosol]. KDO(2)-lipid IV A transport via ABC system (periplasm), encoded by msbA [KPN_00941].
- H+ [periplasm] + L-Lactate [periplasm] <=> H+ [cytosol] + L-Lactate [cytosol]. L-lactate reversible transport via proton symport (periplasm), encoded by lldP [KPN_03947].
- H+ [periplasm] + L-Lyxose [periplasm] => H+ [cytosol] + L-Lyxose [cytosol]. L-Lyxose transport via proton symport (periplasm), encoded by rhaT [KPN_04216].
- 2 H+ [periplasm] + D-Malate [periplasm] => 2 H+ [cytosol] + D-Malate [cytosol]. D-Malate transport via proton symport (2 H) (periplasm), encoded by dctA [KPN_03878].
- ATP [cytosol] + H2O [cytosol] + Maltohexaose [periplasm] => ADP [cytosol] + H+ [cytosol] + Maltohexaose [cytosol] + Phosphate [cytosol]. Maltohexaose transport via ABC system (periplasm), encoded by malE [KPN_04423] and malK [KPN_04424] and malG [KPN_04421] and malF [KPN_04422].
- ATP [cytosol] + H2O [cytosol] + Maltopentaose [periplasm] => ADP [cytosol] + H+ [cytosol] + Maltopentaose [cytosol] + Phosphate [cytosol]. Maltopentaose transport via ABC system (periplasm), encoded by malE [KPN_04423] and malK [KPN_04424] and malG [KPN_04421] and malF [KPN_04422].
- ATP [cytosol] + H2O [cytosol] + Maltotriose [periplasm] => ADP [cytosol] + H+ [cytosol] + Maltotriose [cytosol] + Phosphate [cytosol]. Maltotriose transport via ABC system (periplasm) (EC 3.6.3), encoded by malE [KPN_04423] and malK [KPN_04424] and malG [KPN_04421] and malF [KPN_04422].
- ATP [cytosol] + H2O [cytosol] + Maltotetraose [periplasm] => ADP [cytosol] + H+ [cytosol] + Maltotetraose [cytosol] + Phosphate [cytosol]. Maltotetraose transport via ABC system (periplasm) (EC 3.6.3), encoded by malE [KPN_04423] and malK [KPN_04424] and malG [KPN_04421] and malF [KPN_04422].
- ATP [cytosol] + H2O [cytosol] + Maltose [periplasm] => ADP [cytosol] + H+ [cytosol] + Maltose [cytosol] + Phosphate [cytosol]. Maltose transport via ABC system (periplasm) (EC 3.6.3.19), encoded by malE [KPN_04423] and malK [KPN_04424] and malG [KPN_04421] and malF [KPN_04422].
- 2 H+ [periplasm] + L-Malate [periplasm] => 2 H+ [cytosol] + L-Malate [cytosol]. Malate transport via proton symport (2 H) (periplasm), encoded by dctA [KPN_03878].
- 3 H+ [periplasm] + L-Malate [periplasm] => 3 H+ [cytosol] + L-Malate [cytosol]. Malate transport via proton symport (3 H) (periplasm), encoded by dcuA [KPN_04528] or dcuB [KPN_04367].
- D-Mannose 6-phosphate [periplasm] + 2 Phosphate [cytosol] => D-Mannose 6-phosphate [cytosol] + 2 Phosphate [periplasm]. Mannose-6-phosphate transport via phosphate antiport (periplasm), encoded by uhpT [KPN_04069].
- ATP [cytosol] + H2O [cytosol] + D-Methionine [periplasm] => ADP [cytosol] + H+ [cytosol] + D-Methionine [cytosol] + Phosphate [cytosol]. D-methionine transport via ABC system (periplasm), encoded by metQ [KPN_00211] and metN [KPN_00213] and metI [KPN_00212].
- H+ [periplasm] + S-Methyl-L-methionine [periplasm] => H+ [cytosol] + S-Methyl-L-methionine [cytosol]. S-methylmethionine permease (periplasm), encoded by mmuP [KPN_00309].
- ATP [cytosol] + H2O [cytosol] + Methanesulfonate [periplasm] => ADP [cytosol] + H+ [cytosol] + Methanesulfonate [cytosol] + Phosphate [cytosol]. Methanesulfonate transport via ABC system (periplasm), encoded by ssuA [KPN_00972] and ssuC [KPN_00970] and ssuB [KPN_00969].
- Nicotinate [periplasm] => Nicotinate [cytosol]. Nicotinic acid uptake (periplasm), no gene assigned.
- NMN [periplasm] => NMN [cytosol]. NMN permease (periplasm), encoded by pnuC [KPN_00755].
- H2O [cytosol] + NMN [periplasm] => H+ [cytosol] + Nicotinamide [cytosol] + Alpha-D-Ribose 5-phosphate [cytosol]. NMN transport via NMN glycohydrolase (periplasm) (EC 3.2.2.14), no gene assigned.
- 2 H+ [periplasm] + Orotate [periplasm] => 2 H+ [cytosol] + Orotate [cytosol]. Orotate transport via proton symport (2 H) (periplasm), encoded by dctA [KPN_03878].
- ATP [cytosol] + H2O [cytosol] + 1,2-didodecanoyl-sn-glycerol 3-phosphate [cytosol] => ADP [cytosol] + H+ [cytosol] + 1,2-didodecanoyl-sn-glycerol 3-phosphate [periplasm] + Phosphate [cytosol]. Phosphatidate transport via ABC system (n-C12:0, periplasm), encoded by msbA [KPN_00941].
- ATP [cytosol] + H2O [cytosol] + 1,2-ditetradecanoyl-sn-glycerol 3-phosphate [cytosol] => ADP [cytosol] + H+ [cytosol] + 1,2-ditetradecanoyl-sn-glycerol 3-phosphate [periplasm] + Phosphate [cytosol]. Phosphatidate transport via ABC system (n-C14:0, periplasm), encoded by msbA [KPN_00941].
- ATP [cytosol] + H2O [cytosol] + 1,2-ditetradec-7-enoyl-sn-glycerol 3-phosphate [cytosol] => ADP [cytosol] + H+ [cytosol] + 1,2-ditetradec-7-enoyl-sn-glycerol 3-phosphate [periplasm] + Phosphate [cytosol]. Phosphatidate transport via ABC system (n-C14:1, periplasm), encoded by msbA [KPN_00941].
- ATP [cytosol] + H2O [cytosol] + 1,2-dihexadecanoyl-sn-glycerol 3-phosphate [cytosol] => ADP [cytosol] + H+ [cytosol] + 1,2-dihexadecanoyl-sn-glycerol 3-phosphate [periplasm] + Phosphate [cytosol]. Phosphatidate transport via ABC system (n-C16:0, periplasm), encoded by msbA [KPN_00941].
- ATP [cytosol] + H2O [cytosol] + 1,2-dihexadec-9-enoyl-sn-glycerol 3-phosphate [cytosol] => ADP [cytosol] + H+ [cytosol] + 1,2-dihexadec-9-enoyl-sn-glycerol 3-phosphate [periplasm] + Phosphate [cytosol]. Phosphatidate transport via ABC system (n-C16:1, periplasm), encoded by msbA [KPN_00941].
- ATP [cytosol] + H2O [cytosol] + 1,2-dioctadecanoyl-sn-glycerol 3-phosphate [cytosol] => ADP [cytosol] + H+ [cytosol] + 1,2-dioctadecanoyl-sn-glycerol 3-phosphate [periplasm] + Phosphate [cytosol]. Phosphatidate transport via ABC system (n-C18:0, periplasm), encoded by msbA [KPN_00941].
- ATP [cytosol] + H2O [cytosol] + 1,2-dioctadec-11-enoyl-sn-glycerol 3-phosphate [cytosol] => ADP [cytosol] + H+ [cytosol] + 1,2-dioctadec-11-enoyl-sn-glycerol 3-phosphate [periplasm] + Phosphate [cytosol]. Phosphatidate transport via ABC system (n-C18:1, periplasm), encoded by msbA [KPN_00941].
- H+ [periplasm] + Phenylacetaldehyde [periplasm] <=> H+ [cytosol] + Phenylacetaldehyde [cytosol]. Phenylacetaldehyde reversible transport via proton symport (periplasm), no gene assigned.
- ATP [cytosol] + H2O [cytosol] + Phosphatidylethanolamine (didodecanoyl, n-C12:0) [cytosol] => ADP [cytosol] + H+ [cytosol] + Phosphatidylethanolamine (didodecanoyl, n-C12:0) [periplasm] + Phosphate [cytosol]. Phosphatidylethanolamine transport via ABC system (n-C12:0, periplasm), encoded by msbA [KPN_00941].
- ATP [cytosol] + H2O [cytosol] + Phosphatidylethanolamine (ditetradecanoyl, n-C14:0) [cytosol] => ADP [cytosol] + H+ [cytosol] + Phosphatidylethanolamine (ditetradecanoyl, n-C14:0) [periplasm] + Phosphate [cytosol]. Phosphatidylethanolamine transport via ABC system (n-C14:0, periplasm), encoded by msbA [KPN_00941].
- ATP [cytosol] + H2O [cytosol] + Phosphatidylethanolamine (ditetradec-7-enoyl, n-C14:1) [cytosol] => ADP [cytosol] + H+ [cytosol] + Phosphatidylethanolamine (ditetradec-7-enoyl, n-C14:1) [periplasm] + Phosphate [cytosol]. Phosphatidylethanolamine transport via ABC system (n-C14:1, periplasm), encoded by msbA [KPN_00941].
- ATP [cytosol] + H2O [cytosol] + Phosphatidylethanolamine (dihexadecanoyl, n-C16:0) [cytosol] => ADP [cytosol] + H+ [cytosol] + Phosphatidylethanolamine (dihexadecanoyl, n-C16:0) [periplasm] + Phosphate [cytosol]. Phosphatidylethanolamine transport via ABC system (n-C16:0, periplasm), encoded by msbA [KPN_00941].
- ATP [cytosol] + H2O [cytosol] + Phosphatidylethanolamine (dihexadec-9enoyl, n-C16:1) [cytosol] => ADP [cytosol] + H+ [cytosol] + Phosphatidylethanolamine (dihexadec-9enoyl, n-C16:1) [periplasm] + Phosphate [cytosol]. Phosphatidylethanolamine transport via ABC system (n-C16:1, periplasm), encoded by msbA [KPN_00941].
- ATP [cytosol] + H2O [cytosol] + Phosphatidylethanolamine (dioctadecanoyl, n-C18:0) [cytosol] => ADP [cytosol] + H+ [cytosol] + Phosphatidylethanolamine (dioctadecanoyl, n-C18:0) [periplasm] + Phosphate [cytosol]. Phosphatidylethanolamine transport via ABC system (n-C18:0, periplasm), encoded by msbA [KPN_00941].
- ATP [cytosol] + H2O [cytosol] + Phosphatidylethanolamine (dioctadec-11-enoyl, n-C18:1) [cytosol] => ADP [cytosol] + H+ [cytosol] + Phosphatidylethanolamine (dioctadec-11-enoyl, n-C18:1) [periplasm] + Phosphate [cytosol]. Phosphatidylethanolamine transport via ABC system (n-C18:1, periplasm), encoded by msbA [KPN_00941].
- ATP [cytosol] + H2O [cytosol] + Phosphatidylglycerol (didodecanoyl, n-C12:0) [cytosol] => ADP [cytosol] + H+ [cytosol] + Phosphatidylglycerol (didodecanoyl, n-C12:0) [periplasm] + Phosphate [cytosol]. Phosphatidylglycerol transport via ABC system (n-C12:0, periplasm), encoded by msbA [KPN_00941].
- ATP [cytosol] + H2O [cytosol] + Phosphatidylglycerol (ditetradecanoyl, n-C14:0) [cytosol] => ADP [cytosol] + H+ [cytosol] + Phosphatidylglycerol (ditetradecanoyl, n-C14:0) [periplasm] + Phosphate [cytosol]. Phosphatidylglycerol transport via ABC system (n-C14:0, periplasm), encoded by msbA [KPN_00941].
- ATP [cytosol] + H2O [cytosol] + Phosphatidylglycerol (ditetradec-7-enoyl, n-C14:1) [cytosol] => ADP [cytosol] + H+ [cytosol] + Phosphatidylglycerol (ditetradec-7-enoyl, n-C14:1) [periplasm] + Phosphate [cytosol]. Phosphatidylglycerol transport via ABC system (n-C14:1, periplasm), encoded by msbA [KPN_00941].
- ATP [cytosol] + H2O [cytosol] + Phosphatidylglycerol (dihexadecanoyl, n-C16:0) [cytosol] => ADP [cytosol] + H+ [cytosol] + Phosphatidylglycerol (dihexadecanoyl, n-C16:0) [periplasm] + Phosphate [cytosol]. Phosphatidylglycerol transport via ABC system (n-C16:0, periplasm), encoded by msbA [KPN_00941].
- ATP [cytosol] + H2O [cytosol] + Phosphatidylglycerol (dihexadec-9-enoyl, n-C16:1) [cytosol] => ADP [cytosol] + H+ [cytosol] + Phosphatidylglycerol (dihexadec-9-enoyl, n-C16:1) [periplasm] + Phosphate [cytosol]. Phosphatidylglycerol transport via ABC system (n-C16:1, periplasm), encoded by msbA [KPN_00941].
- ATP [cytosol] + H2O [cytosol] + Phosphatidylglycerol (dioctadecanoyl, n-C18:0) [cytosol] => ADP [cytosol] + H+ [cytosol] + Phosphatidylglycerol (dioctadecanoyl, n-C18:0) [periplasm] + Phosphate [cytosol]. Phosphatidylglycerol transport via ABC system (n-C18:0, periplasm), encoded by msbA [KPN_00941].
- ATP [cytosol] + H2O [cytosol] + Phosphatidylglycerol (dioctadec-11-enoyl, n-C18:1) [cytosol] => ADP [cytosol] + H+ [cytosol] + Phosphatidylglycerol (dioctadec-11-enoyl, n-C18:1) [periplasm] + Phosphate [cytosol]. Phosphatidylglycerol transport via ABC system (n-C18:1, periplasm), encoded by msbA [KPN_00941].
- ATP [cytosol] + H2O [cytosol] + Phosphatidylglycerophosphate (didodecanoyl, n-C12:0) [cytosol] => ADP [cytosol] + H+ [cytosol] + Phosphatidylglycerophosphate (didodecanoyl, n-C12:0) [periplasm] + Phosphate [cytosol]. Phosphatidylglycerophosphate transport via ABC system (n-C12:0, periplasm), encoded by msbA [KPN_00941].
- ATP [cytosol] + H2O [cytosol] + Phosphatidylglycerophosphate (ditetradecanoyl, n-C14:0) [cytosol] => ADP [cytosol] + H+ [cytosol] + Phosphatidylglycerophosphate (ditetradecanoyl, n-C14:0) [periplasm] + Phosphate [cytosol]. Phosphatidylglycerophosphate transport via ABC system (n-C14:0, periplasm), encoded by msbA [KPN_00941].
- ATP [cytosol] + H2O [cytosol] + Phosphatidylglycerophosphate (ditetradec-7-enoyl, n-C14:1) [cytosol] => ADP [cytosol] + H+ [cytosol] + Phosphatidylglycerophosphate (ditetradec-7-enoyl, n-C14:1) [periplasm] + Phosphate [cytosol]. Phosphatidylglycerophosphate transport via ABC system (n-C14:1, periplasm), encoded by msbA [KPN_00941].
- ATP [cytosol] + H2O [cytosol] + Phosphatidylglycerophosphate (dihexadecanoyl, n-C16:0) [cytosol] => ADP [cytosol] + H+ [cytosol] + Phosphatidylglycerophosphate (dihexadecanoyl, n-C16:0) [periplasm] + Phosphate [cytosol]. Phosphatidylglycerophosphate transport via ABC system (n-C16:0, periplasm), encoded by msbA [KPN_00941].
- ATP [cytosol] + H2O [cytosol] + Phosphatidylglycerophosphate (dihexadec-9-enoyl, n-C16:1) [cytosol] => ADP [cytosol] + H+ [cytosol] + Phosphatidylglycerophosphate (dihexadec-9-enoyl, n-C16:1) [periplasm] + Phosphate [cytosol]. Phosphatidylglycerophosphate transport via ABC system (n-C16:1, periplasm), encoded by msbA [KPN_00941].
- ATP [cytosol] + H2O [cytosol] + Phosphatidylglycerophosphate (dioctadecanoyl, n-C18:0) [cytosol] => ADP [cytosol] + H+ [cytosol] + Phosphatidylglycerophosphate (dioctadecanoyl, n-C18:0) [periplasm] + Phosphate [cytosol]. Phosphatidylglycerophosphate transport via ABC system (n-C18:0, periplasm), encoded by msbA [KPN_00941].
- ATP [cytosol] + H2O [cytosol] + Phosphatidylglycerophosphate (dioctadec-11-enoyl, n-C18:1) [cytosol] => ADP [cytosol] + H+ [cytosol] + Phosphatidylglycerophosphate (dioctadec-11-enoyl, n-C18:1) [periplasm] + Phosphate [cytosol]. Phosphatidylglycerophosphate transport via ABC system (n-C18:1, periplasm), encoded by msbA [KPN_00941].
- ATP [cytosol] + H2O [cytosol] + Protoheme [cytosol] => ADP [cytosol] + H+ [cytosol] + Protoheme [periplasm] + Phosphate [cytosol]. Protoheme transport via ABC system (periplasm) (EC 3.6.3.41), encoded by ccmB [KPN_02080] and ccmA [KPN_02081] and ccmC [KPN_02079].
- Sodium [periplasm] + (R)-Pantothenate [periplasm] => Sodium [cytosol] + (R)-Pantothenate [cytosol]. Pantothenate sodium symporter (periplasm), encoded by panF [KPN_03667].
- Propanal [cytosol] <=> Propanal [periplasm]. Propanal transport via channel (periplasm), no gene assigned.
- Sodium [periplasm] + Propionate (n-C3:0) [periplasm] => Sodium [cytosol] + Propionate (n-C3:0) [cytosol]. Na+/Propionate symporter (periplasm), encoded by putP [KPN_01042].
- H+ [periplasm] + Phenylpropanoate [periplasm] <=> H+ [cytosol] + Phenylpropanoate [cytosol]. 3-phenylpropionate transport via proton symport, reversible (periplasm), encoded by hcaT [KPN_02870].
- ATP [cytosol] + H2O [cytosol] + L-Prolinylglycine [periplasm] => ADP [cytosol] + H+ [cytosol] + Phosphate [cytosol] + L-Prolinylglycine [cytosol]. L-Prolinylglycine (Pro-Gly) transport via ABC system (periplasm), encoded by dppD [KPN_03896] and dppF [KPN_03895] and dppA [KPN_03899] and dppB [KPN_03898] and dppC [KPN_03897].
- ATP [cytosol] + H2O [cytosol] + L-Proline [periplasm] => ADP [cytosol] + H+ [cytosol] + Phosphate [cytosol] + L-Proline [cytosol]. L-proline transport via ABC system (periplasm), encoded by proW [KPN_03009] and proV [KPN_03008] and proX [KPN_03010].
- H+ [periplasm] + L-Proline [periplasm] <=> H+ [cytosol] + L-Proline [cytosol]. L-proline reversible transport via proton symport (periplasm), encoded by proP [KPN_04503].
- Sodium [periplasm] + L-Proline [periplasm] => Sodium [cytosol] + L-Proline [cytosol]. Na+/Proline-L symporter (periplasm), encoded by putP [KPN_01042].
- ATP [cytosol] + H2O [cytosol] + Putrescine [periplasm] => ADP [cytosol] + H+ [cytosol] + Phosphate [cytosol] + Putrescine [cytosol]. Putrescine transport via ABC system (periplasm) (EC 3.6.3.31), encoded by (potH [KPN_00887] and potG [KPN_00886] and potI [KPN_00888] and potF [KPN_00885]) or (ydcT [KPN_01927] and ydcV [KPN_01925] and ydcS [KPN_01928] and ydcU [KPN_01926]) or (potA [KPN_01132] and potC [KPN_01130] and potB [KPN_01131] and potD [KPN_01129]).
- H+ [periplasm] + Putrescine [periplasm] => H+ [cytosol] + Putrescine [cytosol]. Putrescine transport in via proton symport, encoded by KPN_01022.
- H+ [periplasm] + Pyruvate [periplasm] <=> H+ [cytosol] + Pyruvate [cytosol]. Pyruvate reversible transport via proton symport (periplasm), no gene assigned.
- ATP [cytosol] + H2O [cytosol] + D-Ribose [periplasm] => ADP [cytosol] + H+ [cytosol] + Phosphate [cytosol] + D-Ribose [cytosol]. D-ribose transport via ABC system (periplasm) (EC 3.6.3.17), encoded by (rbsD [KPN_04153] and rbsB [KPN_04156] and rbsA [KPN_04154] and rbsC [KPN_04155]) or (yjfF [KPN_04625] and ytfQ [KPN_04622] and ytfT [KPN_04624] and ytfR [KPN_04623]).
- H+ [periplasm] + L-Rhamnose [periplasm] => H+ [cytosol] + L-Rhamnose [cytosol]. L-rhamnose transport via proton symport (periplasm), encoded by rhaT [KPN_04216].
- H+ [periplasm] + Shikimate [periplasm] => H+ [cytosol] + Shikimate [cytosol]. Shikimate transport in via proton symport (periplasm), encoded by shiA [KPN_02458].
- ATP [cytosol] + H2O [cytosol] + Sulfoacetate [periplasm] => ADP [cytosol] + H+ [cytosol] + Phosphate [cytosol] + Sulfoacetate [cytosol]. Sulfoacetate transport via ABC system (periplasm), encoded by ssuA [KPN_00972] and ssuC [KPN_00970] and ssuB [KPN_00969].
- ATP [cytosol] + H2O [cytosol] + Taurine [periplasm] => ADP [cytosol] + H+ [cytosol] + Phosphate [cytosol] + Taurine [cytosol]. Taurine transport via ABC system (periplasm) (EC 3.6.3.36), encoded by tauB [KPN_00312] and tauA [KPN_00311] and tauC [KPN_00313].
- Protein disulfide isomerase II (oxidized) [periplasm] + Fused thiol:disulfide interchange protein (reduced) [cytosol] => Protein disulfide isomerase II (reduced) [periplasm] + Fused thiol:disulfide interchange protein (oxidized) [cytosol]. Thiol:disulfide reductase (DsbC), encoded by dsbD [KPN_04526] and dsbC [KPN_03321].
- Fused thiol:disulfide interchange protein (reduced) [cytosol] + Periplasmic disulfide isomerase/thiol-disulphide oxidase (oxidized) [periplasm] => Fused thiol:disulfide interchange protein (oxidized) [cytosol] + Periplasmic disulfide isomerase/thiol-disulphide oxidase (reduced) [periplasm]. Thiol:disulfide reductase (DsbG), encoded by dsbD [KPN_04526] and dsbG [KPN_00649].
- H+ [periplasm] + Thymidine [periplasm] => H+ [cytosol] + Thymidine [cytosol]. Thymidine transport in via proton symport (periplasm), encoded by nupC [KPN_02744] or nupG [KPN_03396].
- ATP [cytosol] + H2O [cytosol] + Thiamin [periplasm] => ADP [cytosol] + H+ [cytosol] + Phosphate [cytosol] + Thiamin [cytosol]. Thiamine transport via ABC system (periplasm), encoded by tbpA [KPN_00067] and yabJ [KPN_00065] and thiP [KPN_00066].
- H+ [periplasm] + Thymine [cytosol] => H+ [cytosol] + Thymine [periplasm]. Thymine transport out via proton antiport (periplasm), no gene assigned.
- H+ [periplasm] + Uracil [periplasm] => H+ [cytosol] + Uracil [cytosol]. Uracil transport in via proton symport (periplasm), encoded by uraA [KPN_02820].
- H+ [periplasm] + Uracil [periplasm] <=> H+ [cytosol] + Uracil [cytosol]. Uracil transport in via proton symport (periplasm), encoded by ycdG [KPN_01032].
- Urea [periplasm] <=> Urea [cytosol]. Urea transport via facilitate diffusion (periplasm), encoded by glpF [KPN_03485] or glpF [KPN_04010].
- H+ [periplasm] + Uridine [periplasm] => H+ [cytosol] + Uridine [cytosol]. Uridine transport in via proton symport (periplasm), encoded by nupG [KPN_03396] or nupC [KPN_02744].
- H+ [periplasm] + Xanthine [periplasm] => H+ [cytosol] + Xanthine [cytosol]. Xanthine transport in via proton symport (periplasm), encoded by yicE [KPN_04013].
- ATP [cytosol] + H2O [cytosol] + D-Xylose [periplasm] => ADP [cytosol] + H+ [cytosol] + Phosphate [cytosol] + D-Xylose [cytosol]. D-xylose transport via ABC system (periplasm), encoded by xylH [KPN_03932] and xylG [KPN_03931] and xylF [KPN_03930].
- H+ [periplasm] + D-Xylose [periplasm] => H+ [cytosol] + D-Xylose [cytosol]. D-xylose transport in via proton symport (periplasm), encoded by KPN_02872.
- N-Acetylneuraminate [periplasm] + H+ [periplasm] => N-Acetylneuraminate [cytosol] + H+ [cytosol]. N-acetylneuraminate proton symport (periplasm), encoded by FHFOPAFH_00460.
- 5-Dehydro-D-gluconate [periplasm] + H+ [periplasm] <=> 5-Dehydro-D-gluconate [cytosol] + H+ [cytosol]. 5-Dehydro-D-gluconate transport via proton symport, reversible (periplasm), encoded by gntT [KPN_03785].
- L-tartrate [periplasm] => L-tartrate [cytosol]. Tartrate facilitated transport periplasm, encoded by Kp_0008_BV.
- (R)-Propane-1,2-diol [periplasm] <=> (R)-Propane-1,2-diol [cytosol]. (R)-Propane-1,2-diol facilitated transport (periplasm), no gene assigned.
- (S)-Propane-1,2-diol [periplasm] <=> (S)-Propane-1,2-diol [cytosol]. (S)-Propane-1,2-diol facilitated transport (periplasm), encoded by 16703_5_22_02272 or glpF [KPN_04010].
- D-Glycerate 2-phosphate [periplasm] + Phosphate [cytosol] => D-Glycerate 2-phosphate [cytosol] + Phosphate [periplasm]. D Glycerate 2 phosphate phosphate antiporter periplasm, encoded by KPN_01724.
- 3-Hydroxypropanoate [cytosol] + H+ [cytosol] => 3-Hydroxypropanoate [periplasm] + H+ [periplasm]. 3-hydroxypropionate transport via proton symport (periplasm), no gene assigned.
- 3-Phospho-D-glycerate [periplasm] + Phosphate [cytosol] => 3-Phospho-D-glycerate [cytosol] + Phosphate [periplasm]. 3 Phospho D glycerate phosphate antiporter periplasm, encoded by KPN_01724.
- 4-aminobenzoyl-glutamate [periplasm] + H+ [periplasm] <=> 4-aminobenzoyl-glutamate [cytosol] + H+ [cytosol]. P-aminobenzoyl glutamate:H+ symporter, encoded by KPN_01532.
- 4-Hydroxyphenylacetate [periplasm] + H+ [periplasm] => 4-Hydroxyphenylacetate [cytosol] + H+ [cytosol]. 4 hydroxyphenylacetate transport in via proton symport periplasm, encoded by HMPHIOOD_04460 or KPN_02651 or KPN_01586 or hpaX [KPN_04782].
- 4 Hydroxyphenylacetic acid [periplasm] + H+ [periplasm] => 4 Hydroxyphenylacetic acid [cytosol] + H+ [cytosol]. 4 hydroxyphenylacetate transport in via proton symport periplasm, encoded by HMPHIOOD_04460 or hpaX [KPN_04782].
- 4-Hydroxy-L-threonine [periplasm] + H+ [periplasm] <=> 4-Hydroxy-L-threonine [cytosol] + H+ [cytosol]. 4-hydroxy-L-threonine transport, encoded by tdcC [KPN_02294].
- 5-Methylthio-D-ribose [cytosol] + H+ [cytosol] => 5-Methylthio-D-ribose [periplasm] + H+ [periplasm]. 5-Methylthio-D-ribose transport via proton symport (periplasm), no gene assigned.
- Acetoacetate [periplasm] + H+ [periplasm] <=> Acetoacetate [cytosol] + H+ [cytosol]. Acetoacetate transport via proton symport (periplasm), encoded by 16870_8_36_02669.
- Cis-Aconitate [periplasm] => Cis-Aconitate [cytosol]. Cisaconitate transport periplasm, encoded by K_quasi_quasi_SB98_01440 and K_quasi_quasi_U41_01479 and K_quasi_quasi_U41_01478.
- 2-Aminoethylphosphonate [periplasm] + ATP [cytosol] + H2O [cytosol] => 2-Aminoethylphosphonate [cytosol] + ADP [cytosol] + H+ [cytosol] + Phosphate [cytosol]. AEP transport via ABC system periplasm, encoded by KPN_04058 and KPN_04059 and KPN_04061 and KPN_04060.
- Aminoimidazole-riboside [periplasm] <=> Aminoimidazole-riboside [cytosol]. Aminoimidazole riboside facilitated transport periplasm, no gene assigned.
- Allantoin [periplasm] + H+ [periplasm] <=> Allantoin [cytosol] + H+ [cytosol]. Allantoin transport in via proton symport (periplasm), encoded by 16703_5_22_01694.
- (R)-3-Hydroxybutanoate [periplasm] + H+ [periplasm] => (R)-3-Hydroxybutanoate [cytosol] + H+ [cytosol]. Transport of (r)-3-hydroxybutanoate [extraorganism-cytosol](passive), encoded by 16703_5_1_00870.
- Biotin [periplasm] + H+ [periplasm] => Biotin [cytosol] + H+ [cytosol]. Biotin transport via proton symport (periplasm), no gene assigned.
- Butyrate (n-C4:0) [periplasm] + H+ [periplasm] <=> Butyrate (n-C4:0) [cytosol] + H+ [cytosol]. Butyrate transport via proton symport reversible (periplasm), encoded by 16870_8_36_02669.
- Methane [cytosol] => Methane [periplasm]. Methane Transport(periplasm), no gene assigned.
- Cholate c [cytosol] + H+ [periplasm] => Cholate c [periplasm] + H+ [cytosol]. Cholate transport via proton antiport, encoded by KPN_04767.
- Citrate [periplasm] + H+ [periplasm] => Citrate [cytosol] + H+ [cytosol]. Citrate proton symport periplasm, encoded by OCCNDHPP_03496.
- Citrate [periplasm] + 2 Sodium [periplasm] => Citrate [cytosol] + 2 Sodium [cytosol]. Citrate transport via sodium symport periplasm, encoded by KPN_00033.
- Citrate [periplasm] => Citrate [cytosol]. Citrate transport periplasm, encoded by K_quasi_quasi_SB98_01440 and K_quasi_quasi_U41_01479 and K_quasi_quasi_U41_01478.

Subsystem: Transport, Inner Membrane